# Microbial metabolism in diverse environments - Scedosporium apiospermum (part 1 of 2)
KEGG pathway sapo01120
Organism: Scedosporium apiospermum (Eukaryotes > Fungi > Ascomycetes > Sordariomycetes)
Derived from the reference map by orthology, which does not show that the pathway is active here.
Class: Pathway map

[Pentose phosphate pathway, non-oxidative phase, fructose-6P => ribose-5P (module M00007, complete in this genome)]
1. D-Fructose 6-phosphate + D-Glyceraldehyde 3-phosphate <=> D-Erythrose 4-phosphate + D-Xylulose 5-phosphate (R01067, EC 2.2.1.1). Catalysed by transketolase: SAPIO_CDS10826.
2. D-Erythrose 4-phosphate + D-Fructose 6-phosphate <=> Sedoheptulose 7-phosphate + D-Glyceraldehyde 3-phosphate. Sedoheptulose 7-phosphate + D-Glyceraldehyde 3-phosphate <=> D-Erythrose 4-phosphate + D-Fructose 6-phosphate (R08575, EC 2.2.1.2). Catalysed by transaldolase: SAPIO_CDS7435.
3. Sedoheptulose 7-phosphate + D-Glyceraldehyde 3-phosphate <=> D-Ribose 5-phosphate + D-Xylulose 5-phosphate (R01641, EC 2.2.1.1). Catalysed by transketolase: SAPIO_CDS10826.
4. D-Xylulose 5-phosphate <=> D-Ribulose 5-phosphate. D-Ribulose 5-phosphate <=> D-Xylulose 5-phosphate (R01529, EC 5.1.3.1). Catalysed by ribulose-phosphate 3-epimerase: SAPIO_CDS8992.
5. D-Ribulose 5-phosphate <=> D-Ribose 5-phosphate. D-Ribose 5-phosphate <=> D-Ribulose 5-phosphate (R01056, EC 5.3.1.6). Catalysed by ribose 5-phosphate isomerase A: SAPIO_CDS9777.

[Assimilatory nitrate reduction, nitrate => ammonia (module M00531, complete in this genome)]
1. Nitrate <=> Nitrite. Nitrite + NAD+ + H2O <=> Nitrate + NADH + H+ (R00794, EC 1.7.1.1, 1.7.1.2). Catalysed by nitrate reductase (NAD(P)H): SAPIO_CDS10293. Alternatively: Nitrite + NADP+ + H2O <=> Nitrate + NADPH + H+ (R00796, EC 1.7.1.2, 1.7.1.3). Catalysed by nitrate reductase (NAD(P)H): SAPIO_CDS10293.
2. Nitrite <=> Ammonia. Ammonia + 3 NAD+ + 2 H2O <=> Nitrite + 3 NADH + 3 H+ (R00787, EC 1.7.1.4). Catalysed by nitrite reductase (NAD(P)H): SAPIO_CDS10292. Alternatively: Ammonia + 3 NADP+ + 2 H2O <=> Nitrite + 3 NADPH + 3 H+ (R00789, EC 1.7.1.4). Catalysed by nitrite reductase (NAD(P)H): SAPIO_CDS10292.

[Formaldehyde assimilation, xylulose monophosphate pathway (module M00344, complete in this genome)]
1. Formaldehyde <=> Glycerone. D-Xylulose 5-phosphate + Formaldehyde <=> D-Glyceraldehyde 3-phosphate + Glycerone (R01440, EC 2.2.1.3). Catalysed by dihydroxyacetone synthase: SAPIO_CDS4846, SAPIO_CDS9476.
2. Glycerone <=> Glycerone phosphate. Reaction R01011. No gene is listed for this step.
3. Glycerone phosphate <=> D-Fructose 1,6-bisphosphate. D-Fructose 1,6-bisphosphate <=> Glycerone phosphate + D-Glyceraldehyde 3-phosphate (R01068, EC 4.1.2.13). Catalysed by fructose-bisphosphate aldolase, class II: SAPIO_CDS4847, SAPIO_CDS8665.
4. D-Fructose 1,6-bisphosphate <=> D-Fructose 6-phosphate. D-Fructose 1,6-bisphosphate + H2O <=> D-Fructose 6-phosphate + Orthophosphate (R00762, EC 3.1.3.11). Catalysed by fructose-1,6-bisphosphatase I: SAPIO_CDS5460.

[Pentose phosphate pathway (Pentose phosphate cycle) (module M00004, partly present)]
1. beta-D-Glucose 6-phosphate <=> D-Glucono-1,5-lactone 6-phosphate. beta-D-Glucose 6-phosphate + NADP+ <=> D-Glucono-1,5-lactone 6-phosphate + NADPH + H+ (R02736, EC 1.1.1.363, 1.1.1.49). Catalysed by glucose-6-phosphate 1-dehydrogenase: SAPIO_CDS3683. Alternatively: beta-D-Glucose 6-phosphate + NAD+ <=> D-Glucono-1,5-lactone 6-phosphate + NADH + H+ (R10907, EC 1.1.1.363). Catalysed by glucose-6-phosphate 1-dehydrogenase: SAPIO_CDS3683.
2. D-Glucono-1,5-lactone 6-phosphate <=> 6-Phospho-D-gluconate. Reaction R02035. No gene is listed for this step.
3. 6-Phospho-D-gluconate <=> D-Ribulose 5-phosphate. 6-Phospho-D-gluconate + NADP+ <=> D-Ribulose 5-phosphate + CO2 + NADPH + H+ (R01528, EC 1.1.1.44). Catalysed by 6-phosphogluconate dehydrogenase: SAPIO_CDS3366. Alternatively: 6-Phospho-D-gluconate + NAD+ <=> D-Ribulose 5-phosphate + CO2 + NADH + H+ (R10221, EC 1.1.1.343). Catalysed by 6-phosphogluconate dehydrogenase: SAPIO_CDS3366.
4. D-Ribulose 5-phosphate <=> D-Xylulose 5-phosphate. Reaction R01529 (SAPIO_CDS8992), as in step 4 of module M00007.
5. From the product of step 3: D-Ribulose 5-phosphate <=> D-Ribose 5-phosphate. Reaction R01056 (SAPIO_CDS9777), as in step 5 of module M00007.
6. D-Ribose 5-phosphate + D-Xylulose 5-phosphate <=> Sedoheptulose 7-phosphate + D-Glyceraldehyde 3-phosphate. Reaction R01641 (SAPIO_CDS10826), as in step 3 of module M00007.
7. Sedoheptulose 7-phosphate + D-Glyceraldehyde 3-phosphate <=> D-Erythrose 4-phosphate + D-Fructose 6-phosphate. Reaction R08575 (SAPIO_CDS7435), as in step 2 of module M00007.
8. D-Erythrose 4-phosphate + D-Xylulose 5-phosphate <=> D-Fructose 6-phosphate + D-Glyceraldehyde 3-phosphate. Reaction R01067 (SAPIO_CDS10826), as in step 1 of module M00007.
9. D-Fructose 6-phosphate <=> alpha-D-Glucose 6-phosphate. alpha-D-Glucose 6-phosphate <=> D-Fructose 6-phosphate (R13199, EC 5.3.1.9). Catalysed by glucose-6-phosphate isomerase: SAPIO_CDS8485.
10. alpha-D-Glucose 6-phosphate <=> beta-D-Glucose 6-phosphate (R02739, EC 5.1.3.15, 5.3.1.9). Catalysed by glucose-6-phosphate 1-epimerase: SAPIO_CDS5607; glucose-6-phosphate isomerase: SAPIO_CDS8485.

[Reductive pentose phosphate cycle (Calvin cycle) (module M00165, partly present)]
1. CO2 + D-Ribulose 1,5-bisphosphate <=> 3-Phospho-D-glycerate. Reaction R00024. No gene is listed for this step.
2. 3-Phospho-D-glycerate <=> 3-Phospho-D-glyceroyl phosphate. ATP + 3-Phospho-D-glycerate <=> ADP + 3-Phospho-D-glyceroyl phosphate (R01512, EC 2.7.2.3). Catalysed by phosphoglycerate kinase: SAPIO_CDS0033.
3. 3-Phospho-D-glyceroyl phosphate <=> D-Glyceraldehyde 3-phosphate. D-Glyceraldehyde 3-phosphate + Orthophosphate + NAD+ <=> 3-Phospho-D-glyceroyl phosphate + NADH + H+ (R01061, EC 1.2.1.12). Catalysed by glyceraldehyde 3-phosphate dehydrogenase (phosphorylating): SAPIO_CDS3929.
4. D-Glyceraldehyde 3-phosphate <=> Glycerone phosphate (R01015, EC 5.3.1.1). Catalysed by triosephosphate isomerase (TIM): SAPIO_CDS7740.
5. D-Glyceraldehyde 3-phosphate + Glycerone phosphate <=> D-Fructose 1,6-bisphosphate. Reaction R01068 (SAPIO_CDS4847, SAPIO_CDS8665), as in step 3 of module M00344.
6. D-Fructose 1,6-bisphosphate <=> D-Fructose 6-phosphate. Reaction R00762 (SAPIO_CDS5460), as in step 4 of module M00344.
7. D-Fructose 6-phosphate + D-Glyceraldehyde 3-phosphate <=> D-Erythrose 4-phosphate + D-Xylulose 5-phosphate. Reaction R01067 (SAPIO_CDS10826), as in step 1 of module M00007.
8. D-Erythrose 4-phosphate + Glycerone phosphate <=> Sedoheptulose 1,7-bisphosphate. Sedoheptulose 1,7-bisphosphate <=> Glycerone phosphate + D-Erythrose 4-phosphate (R01829, EC 4.1.2.13). Catalysed by fructose-bisphosphate aldolase, class II: SAPIO_CDS4847, SAPIO_CDS8665.
9. From the product of step 7: D-Erythrose 4-phosphate + D-Fructose 6-phosphate <=> Sedoheptulose 7-phosphate + D-Glyceraldehyde 3-phosphate. Reaction R08575 (SAPIO_CDS7435), as in step 2 of module M00007.
10. From the product of step 8: Sedoheptulose 1,7-bisphosphate <=> Sedoheptulose 7-phosphate. Reaction R01845. No gene is listed for this step.
11. Sedoheptulose 7-phosphate + D-Glyceraldehyde 3-phosphate <=> D-Ribose 5-phosphate + D-Xylulose 5-phosphate. Reaction R01641 (SAPIO_CDS10826), as in step 3 of module M00007.
12. D-Ribose 5-phosphate <=> D-Ribulose 5-phosphate. Reaction R01056 (SAPIO_CDS9777), as in step 5 of module M00007.
13. From the product of step 11: D-Xylulose 5-phosphate <=> D-Ribulose 5-phosphate. Reaction R01529 (SAPIO_CDS8992), as in step 4 of module M00007.
14. D-Ribulose 5-phosphate <=> D-Ribulose 1,5-bisphosphate. Reaction R01523. No gene is listed for this step.

[C4-dicarboxylic acid cycle, phosphoenolpyruvate carboxykinase type (module M00170, partly present)]
1. Phosphoenolpyruvate <=> Oxaloacetate. Reaction R00345. No gene is listed for this step.
2. Oxaloacetate <=> L-Aspartate. L-Aspartate + 2-Oxoglutarate <=> Oxaloacetate + L-Glutamate (R00355, EC 2.6.1.1). Catalysed by aspartate aminotransferase, cytoplasmic: SAPIO_CDS9764; aspartate aminotransferase, mitochondrial: SAPIO_CDS7856.
3. L-Aspartate <=> Oxaloacetate. Reaction R00355 (SAPIO_CDS9764, SAPIO_CDS7856), as in step 2 of module M00170.
4. Oxaloacetate <=> Phosphoenolpyruvate. ATP + Oxaloacetate <=> ADP + Phosphoenolpyruvate + CO2 (R00341, EC 4.1.1.49). Catalysed by phosphoenolpyruvate carboxykinase (ATP): SAPIO_CDS10904.

[Further reactions]
Acetyl-CoA <=> Malonyl-CoA. ATP + Acetyl-CoA + HCO3- <=> ADP + Orthophosphate + Malonyl-CoA (R00742, EC 6.4.1.2). Catalysed by acetyl-CoA carboxylase / biotin carboxylase 1: SAPIO_CDS5986.
3-Hydroxypropionyl-CoA <=> Propenoyl-CoA. 3-Hydroxypropionyl-CoA <=> Propenoyl-CoA + H2O (R03045, EC 4.2.1.17). Catalysed by enoyl-CoA hydratase: SAPIO_CDS5755.
Succinate <=> Fumarate. Quinone + Succinate <=> Hydroquinone + Fumarate (R02164, EC 1.3.5.1). Catalysed by succinate dehydrogenase (ubiquinone) flavoprotein subunit: SAPIO_CDS3309; succinate dehydrogenase (ubiquinone) iron-sulfur subunit: SAPIO_CDS0798; succinate dehydrogenase (ubiquinone) cytochrome b560 subunit: SAPIO_CDS8284; succinate dehydrogenase (ubiquinone) membrane anchor subunit: SAPIO_CDS5559.
Fumarate <=> (S)-Malate. (S)-Malate <=> Fumarate + H2O (R01082, EC 4.2.1.2). Catalysed by fumarate hydratase, class II: SAPIO_CDS5118.
Crotonoyl-CoA <=> (S)-3-Hydroxybutanoyl-CoA. (S)-3-Hydroxybutanoyl-CoA <=> Crotonoyl-CoA + H2O (R03026, EC 4.2.1.17). Catalysed by enoyl-CoA hydratase: SAPIO_CDS5755.
Acetoacetyl-CoA <=> Acetyl-CoA. 2 Acetyl-CoA <=> CoA + Acetoacetyl-CoA (R00238, EC 2.3.1.9). Catalysed by acetyl-CoA C-acetyltransferase: SAPIO_CDS5529, SAPIO_CDS7305.
Pyruvate <=> Oxaloacetate. ATP + Pyruvate + HCO3- <=> ADP + Orthophosphate + Oxaloacetate (R00344, EC 6.4.1.1). Catalysed by pyruvate carboxylase: SAPIO_CDS2380, SAPIO_CDS3574.
Oxaloacetate <=> (S)-Malate. (S)-Malate + NAD+ <=> Oxaloacetate + NADH + H+ (R00342, EC 1.1.1.37). Catalysed by malate dehydrogenase: SAPIO_CDS1592, SAPIO_CDS2996.
2-Oxoglutarate <=> Isocitrate. Isocitrate + NADP+ <=> 2-Oxoglutarate + CO2 + NADPH + H+ (R00267, EC 1.1.1.42). Catalysed by isocitrate dehydrogenase: SAPIO_CDS2654.
Isocitrate <=> cis-Aconitate. Isocitrate <=> cis-Aconitate + H2O (R01900, EC 4.2.1.3). Catalysed by aconitate hydratase: SAPIO_CDS10311, SAPIO_CDS1794.
cis-Aconitate <=> Citrate. Citrate <=> cis-Aconitate + H2O (R01325, EC 4.2.1.3). Catalysed by aconitate hydratase: SAPIO_CDS10311, SAPIO_CDS1794.
Citrate <=> Acetyl-CoA. ATP + Citrate + CoA <=> ADP + Orthophosphate + Acetyl-CoA + Oxaloacetate (R00352, EC 2.3.3.8). Catalysed by ATP citrate (pro-S)-lyase: SAPIO_CDS0948, SAPIO_CDS0949.
2-Oxoglutarate + Acetyl-CoA <=> (R)-2-Hydroxybutane-1,2,4-tricarboxylate. Acetyl-CoA + H2O + 2-Oxoglutarate <=> (R)-2-Hydroxybutane-1,2,4-tricarboxylate + CoA (R00271, EC 2.3.3.14). Catalysed by homocitrate synthase: SAPIO_CDS8181.
(R)-2-Hydroxybutane-1,2,4-tricarboxylate <=> (Z)-But-1-ene-1,2,4-tricarboxylate. (R)-2-Hydroxybutane-1,2,4-tricarboxylate <=> (Z)-But-1-ene-1,2,4-tricarboxylate + H2O (R03444, EC 4.2.1.-). Catalysed by homoaconitase: SAPIO_CDS10834.
(Z)-But-1-ene-1,2,4-tricarboxylate <=> Homoisocitrate. Homoisocitrate <=> (Z)-But-1-ene-1,2,4-tricarboxylate + H2O (R04371, EC 4.2.1.36). Catalysed by homoaconitate hydratase: SAPIO_CDS2378, SAPIO_CDS2954.
Homoisocitrate <=> 2-Oxoadipate. Homoisocitrate + NAD+ <=> 2-Oxoadipate + CO2 + NADH + H+ (R01934, EC 1.1.1.87). Catalysed by homoisocitrate dehydrogenase: SAPIO_CDS4368.
Oxaloacetate + Acetyl-CoA <=> Citrate. Citrate + CoA <=> Acetyl-CoA + H2O + Oxaloacetate (R00351, EC 2.3.3.1). Catalysed by citrate synthase: SAPIO_CDS10137, SAPIO_CDS6658.
Isocitrate <=> Oxalosuccinate. Isocitrate + NADP+ <=> Oxalosuccinate + NADPH + H+ (R01899, EC 1.1.1.42). Catalysed by isocitrate dehydrogenase: SAPIO_CDS2654.
Oxalosuccinate <=> 2-Oxoglutarate. Oxalosuccinate <=> 2-Oxoglutarate + CO2 (R00268, EC 1.1.1.42). Catalysed by isocitrate dehydrogenase: SAPIO_CDS2654.
2-Oxoglutarate <=> L-Glutamate. L-Glutamate + NADP+ + H2O <=> 2-Oxoglutarate + Ammonia + NADPH + H+ (R00248, EC 1.4.1.4). Catalysed by glutamate dehydrogenase (NADP+): SAPIO_CDS10451.
5-Oxopentanoate <=> Glutarate. 5-Oxopentanoate + NAD+ + H2O <=> Glutarate + NADH + H+ (R02401, EC 1.2.1.20). Catalysed by succinate-semialdehyde dehydrogenase / glutarate-semialdehyde dehydrogenase: SAPIO_CDS1432, SAPIO_CDS6297.
Glutaryl-CoA <=> Crotonoyl-CoA. Glutaryl-CoA + Electron-transferring flavoprotein <=> Crotonoyl-CoA + Reduced electron-transferring flavoprotein + CO2 (R02488, EC 1.3.8.6). Catalysed by glutaryl-CoA dehydrogenase: SAPIO_CDS3815.
Glycine <=> L-Serine. 5,10-Methylenetetrahydrofolate + Glycine + H2O <=> Tetrahydrofolate + L-Serine (R00945, EC 2.1.2.1). Catalysed by glycine hydroxymethyltransferase: SAPIO_CDS5029, SAPIO_CDS6322, SAPIO_CDS8538.
L-Serine <=> Hydroxypyruvate. L-Serine + Glyoxylate <=> Hydroxypyruvate + Glycine (R00588, EC 2.6.1.45). Catalysed by alanine-glyoxylate transaminase / serine-glyoxylate transaminase / serine-pyruvate transaminase: SAPIO_CDS6053.
Hydroxypyruvate <=> D-Glycerate. D-Glycerate + NAD+ <=> Hydroxypyruvate + NADH + H+ (R01388, EC 1.1.1.26). Catalysed by glyoxylate reductase: SAPIO_CDS0055.
2-Phospho-D-glycerate <=> Phosphoenolpyruvate. 2-Phospho-D-glycerate <=> Phosphoenolpyruvate + H2O (R00658, EC 4.2.1.11). Catalysed by enolase 1/2/3: SAPIO_CDS3461, SAPIO_CDS3742.
5-Carboxy-2-pentenoyl-CoA <=> (3S)-3-Hydroxyadipyl-CoA. 5-Carboxy-2-pentenoyl-CoA + H2O <=> (3S)-3-Hydroxyadipyl-CoA (R06942, EC 4.2.1.17). Catalysed by enoyl-CoA hydratase: SAPIO_CDS5755.
(3S)-3-Hydroxyadipyl-CoA <=> 3-Oxoadipyl-CoA. (3S)-3-Hydroxyadipyl-CoA + NAD+ <=> 3-Oxoadipyl-CoA + NADH + H+ (R06941, EC 1.1.1.157). Catalysed by 3-hydroxybutyryl-CoA dehydrogenase: SAPIO_CDS9709.
Pyruvate <=> L-Alanine. L-Alanine + 2-Oxoglutarate <=> Pyruvate + L-Glutamate (R00258, EC 2.6.1.2). Catalysed by alanine transaminase: SAPIO_CDS9338.
Acetate <=> Acetyl-CoA. ATP + Acetate + CoA <=> AMP + Diphosphate + Acetyl-CoA (R00235, EC 6.2.1.1). Catalysed by acetyl-CoA synthetase: SAPIO_CDS1102.
Formate + Tetrahydrofolate <=> 10-Formyltetrahydrofolate. Tetrahydrofolate + Formate + ATP <=> ADP + Orthophosphate + 10-Formyltetrahydrofolate (R00943, EC 6.3.4.3). Catalysed by methylenetetrahydrofolate dehydrogenase (NADP+) / methenyltetrahydrofolate cyclohydrolase / formyltetrahydrofolate synthetase: SAPIO_CDS10729.
10-Formyltetrahydrofolate <=> 5,10-Methenyltetrahydrofolate. 5,10-Methenyltetrahydrofolate + H2O <=> 10-Formyltetrahydrofolate + H+ (R01655, EC 3.5.4.9). Catalysed by methylenetetrahydrofolate dehydrogenase (NADP+) / methenyltetrahydrofolate cyclohydrolase / formyltetrahydrofolate synthetase: SAPIO_CDS10729.
5,10-Methenyltetrahydrofolate <=> 5,10-Methylenetetrahydrofolate. 5,10-Methylenetetrahydrofolate + NADP+ <=> 5,10-Methenyltetrahydrofolate + NADPH (R01220, EC 1.5.1.5). Catalysed by methylenetetrahydrofolate dehydrogenase (NADP+) / methenyltetrahydrofolate cyclohydrolase / formyltetrahydrofolate synthetase: SAPIO_CDS10729.
(2R)-3-Sulfolactate <=> 3-Sulfopyruvate. (2R)-3-Sulfolactate + NAD+ <=> 3-Sulfopyruvate + NADH + H+ (R07136, EC 1.1.1.37). Catalysed by malate dehydrogenase: SAPIO_CDS1592, SAPIO_CDS2996.
L-Aspartate <=> 4-Phospho-L-aspartate. ATP + L-Aspartate <=> ADP + 4-Phospho-L-aspartate (R00480, EC 2.7.2.4). Catalysed by aspartate kinase: SAPIO_CDS9686.
4-Phospho-L-aspartate <=> L-Aspartate 4-semialdehyde. L-Aspartate 4-semialdehyde + Orthophosphate + NADP+ <=> 4-Phospho-L-aspartate + NADPH + H+ (R02291, EC 1.2.1.11). Catalysed by aspartate-semialdehyde dehydrogenase: SAPIO_CDS5127.
3-Oxopropanoate <=> Acetyl-CoA. 3-Oxopropanoate + CoA + NAD+ <=> Acetyl-CoA + CO2 + NADH + H+ (R00705, EC 1.2.1.18, 1.2.1.27). Catalysed by malonate-semialdehyde dehydrogenase (acetylating) / methylmalonate-semialdehyde dehydrogenase: SAPIO_CDS2326, SAPIO_CDS3395.
3-Oxopropanoate <=> Acetyl-CoA. 3-Oxopropanoate + CoA + NADP+ <=> Acetyl-CoA + CO2 + NADPH + H+ (R00706, EC 1.2.1.18). Catalysed by malonate-semialdehyde dehydrogenase (acetylating) / methylmalonate-semialdehyde dehydrogenase: SAPIO_CDS2326, SAPIO_CDS3395.
D-Fructose 6-phosphate <=> D-Fructose 1,6-bisphosphate. ATP + D-Fructose 6-phosphate <=> ADP + D-Fructose 1,6-bisphosphate (R00756, EC 2.7.1.11). Catalysed by 6-phosphofructokinase 1: SAPIO_CDS9854.
(S)-Malate <=> Pyruvate + CO2. (S)-Malate + NADP+ <=> Pyruvate + CO2 + NADPH + H+ (R00216, EC 1.1.1.40). Catalysed by malate dehydrogenase (oxaloacetate-decarboxylating)(NADP+): SAPIO_CDS8920.
Sulfate <=> Adenylyl sulfate. ATP + Sulfate <=> Diphosphate + Adenylyl sulfate (R00529, EC 2.7.7.4). Catalysed by sulfate adenylyltransferase: SAPIO_CDS9861.
Sulfite <=> Hydrogen sulfide. Hydrogen sulfide + 3 NADP+ + 3 H2O <=> Sulfite + 3 NADPH + 3 H+ (R00858, EC 1.8.1.2). Catalysed by sulfite reductase (NADPH) hemoprotein beta-component: SAPIO_CDS9775.
2-Methylcitrate <=> (Z)-But-2-ene-1,2,3-tricarboxylate. 2-Methylcitrate <=> (Z)-But-2-ene-1,2,3-tricarboxylate + H2O (R04424, EC 4.2.1.79). Catalysed by 2-methylcitrate dehydratase: SAPIO_CDS9973.
L-Galactonate <=> 2-Dehydro-3-deoxy-L-galactonate. L-Galactonate <=> 2-Dehydro-3-deoxy-L-galactonate + H2O (R10532, EC 4.2.1.146). Catalysed by L-galactonate dehydratase: SAPIO_CDS5438, SAPIO_CDS6402.
Acetaldehyde <=> Acetate. Acetaldehyde + NAD+ + H2O <=> Acetate + NADH + H+ (R00710, EC 1.2.1.3). Catalysed by aldehyde dehydrogenase (NAD+): SAPIO_CDS10584, SAPIO_CDS1865, SAPIO_CDS2331, SAPIO_CDS5016, SAPIO_CDS5782, SAPIO_CDS6636, SAPIO_CDS6761, SAPIO_CDS7761, SAPIO_CDS7956, SAPIO_CDS7977, SAPIO_CDS9267.
Glycolate <=> Glyoxylate. Glycolate + Oxygen <=> Glyoxylate + Hydrogen peroxide (R00475, EC 1.1.3.15). Catalysed by (S)-2-hydroxy-acid oxidase: SAPIO_CDS2327.
Glycolate <=> Glyoxylate. Glycolate + NAD+ <=> Glyoxylate + NADH + H+ (R00717, EC 1.1.1.26). Catalysed by glyoxylate reductase: SAPIO_CDS0055.
3-Hydroxypropanoate <=> 3-Oxopropanoate. 3-Hydroxypropanoate + NAD+ <=> 3-Oxopropanoate + NADH + H+ (R01608, EC 1.1.1.59). Catalysed by 3-hydroxyisobutyrate/3-hydroxypropionate dehydrogenase: SAPIO_CDS7560.
Succinate <=> Succinyl-CoA. ITP + Succinate + CoA <=> IDP + Orthophosphate + Succinyl-CoA (R00727, EC 6.2.1.4). Catalysed by succinyl-CoA synthetase alpha subunit: SAPIO_CDS0448, SAPIO_CDS0594, SAPIO_CDS6893; succinyl-CoA synthetase beta subunit: SAPIO_CDS0595, SAPIO_CDS6680, SAPIO_CDS6894.
Fumarate + Acetoacetate <=> 4-Fumarylacetoacetate. Acetoacetate + Fumarate <=> 4-Fumarylacetoacetate + H2O (R01364, EC 3.7.1.2). Catalysed by fumarylacetoacetase: SAPIO_CDS10912, SAPIO_CDS1949, SAPIO_CDS4762, SAPIO_CDS6573.
(S)-Malate <=> Glyoxylate. (S)-Malate + CoA <=> Acetyl-CoA + H2O + Glyoxylate (R00472, EC 2.3.3.9). Catalysed by malate synthase: SAPIO_CDS10017.
Pyruvate <=> Phosphoenolpyruvate. ATP + Pyruvate <=> ADP + Phosphoenolpyruvate (R00200, EC 2.7.1.40). Catalysed by pyruvate kinase: SAPIO_CDS6093, SAPIO_CDS8576.
Pyruvate <=> Acetyl-CoA. Pyruvate + CoA + NAD+ <=> Acetyl-CoA + CO2 + NADH + H+ (R00209, EC 1.2.1.104). Catalysed by pyruvate dehydrogenase E1 component subunit alpha: SAPIO_CDS5901; dihydrolipoyl dehydrogenase: SAPIO_CDS4534; pyruvate dehydrogenase E2 component (dihydrolipoyllysine-residue acetyltransferase): SAPIO_CDS1509.
Pyruvate + Succinate semialdehyde <=> 2,4-Dihydroxyhept-2-enedioate. Succinate semialdehyde + Pyruvate <=> 2,4-Dihydroxyhept-2-enedioate (R01647, EC 4.1.2.52). Catalysed by 4-hydroxy-2-oxoheptanedioate aldolase: SAPIO_CDS0340.
Succinate semialdehyde <=> Succinate. Succinate semialdehyde + NAD+ + H2O <=> Succinate + NADH + H+ (R00713, EC 1.2.1.16). Catalysed by succinate-semialdehyde dehydrogenase / glutarate-semialdehyde dehydrogenase: SAPIO_CDS1432, SAPIO_CDS6297.
Succinate semialdehyde <=> Succinate. Succinate semialdehyde + NADP+ + H2O <=> Succinate + NADPH + H+ (R00714, EC 1.2.1.16, 1.2.1.79). Catalysed by succinate-semialdehyde dehydrogenase / glutarate-semialdehyde dehydrogenase: SAPIO_CDS1432, SAPIO_CDS6297.
